Fatty acid elongation in an organism or community that the file does not name
Subsystem of iDR741 (mbglab/DR_3C_analysis), a genome-scale metabolic model of an organism or community that the file does not name. It holds 13 reactions and 10 genes.
The model file names no subsystems; reactions are grouped by the subsystem or pathway that their identifiers have in BiGG, VMH, KEGG or MetaCyc, so a group may be only a fragment of its pathway.

1. (S)-3-Hydroxyhexadecanoyl-CoA hydro-lyase, EC 4.2.1.17, 4.2.1.74
   (S)-3-Hydroxyhexadecanoyl-CoA <=> H2O + (2E)-Hexadecenoyl-CoA  (cytosol)
   Genes: DR_RS00595 and DR_RS00945 and DR_RS12915 and DR_RS07615

2. (S)-Hydroxyhexanoyl-CoA:NAD+ oxidoreductase, EC 1.1.1.211, 1.1.1.35
   NAD + (S)-Hydroxyhexanoyl-CoA <=> NADH + H+ + 3-Oxohexanoyl-CoA  (cytosol)
   Genes: DR_RS07615 and DR_RS14315

3. butanoyl-CoA:acetyl-CoA C-butanoyltransferase, EC 2.3.1.16, 2.3.1.9
   Acetyl-CoA + Butyryl-CoA <=> CoA + 3-Oxohexanoyl-CoA  (cytosol)
   Genes: (DR_RS07325 and DR_RS10040) or (DR_RS13840 and DR_RS07325 and DR_RS10040 and DR_RS05530) or DR_RS12760

4. (S)-Hydroxyhexanoyl-CoA hydro-lyase, EC 4.2.1.-, 4.2.1.17, 4.2.1.74
   (S)-Hydroxyhexanoyl-CoA <=> H2O + (2E)-Hexenoyl-CoA  (cytosol)
   Genes: DR_RS00595 and DR_RS00945 and DR_RS12915 and DR_RS07615

5. Hexanoyl-CoA:acetyl-CoA C-acyltransferase, EC 2.3.1.16
   Acetyl-CoA + Hexanoyl-CoA <=> CoA + 3-Oxooctanoyl-CoA  (cytosol)
   Genes: (DR_RS07325 and DR_RS10040) or DR_RS12760

6. (S)-Hydroxydecanoyl-CoA hydro-lyase, EC 4.2.1.17, 4.2.1.74
   (S)-Hydroxydecanoyl-CoA <=> H2O + (2E)-Decenoyl-CoA  (cytosol)
   Genes: DR_RS00595 and DR_RS12915 and DR_RS00945 and DR_RS07615

7. (S)-3-Hydroxydodecanoyl-CoA hydro-lyase, EC 4.2.1.17, 4.2.1.74
   (S)-3-Hydroxydodecanoyl-CoA <=> H2O + (2E)-Dodecenoyl-CoA  (cytosol)
   Genes: DR_RS00595 and DR_RS00945 and DR_RS12915 and DR_RS07615

8. Octanoyl-CoA:acetyl-CoA C-acyltransferase, EC 2.3.1.16
   Acetyl-CoA + Octanoyl-CoA <=> CoA + 3-Oxodecanoyl-CoA  (cytosol)
   Genes: (DR_RS07325 and DR_RS10040) or (DR_RS07325 and DR_RS10040) or DR_RS12760

9. myristoyl-CoA:acetylCoA C-myristoyltransferase, EC 2.3.1.155, 2.3.1.16
   Acetyl-CoA + Myristoyl-CoA <=> CoA + 3-Oxopalmitoyl-CoA  (cytosol)
   Genes: (DR_RS07325 and DR_RS10040) or DR_RS12760

10. (S)-Hydroxyoctanoyl-CoA hydro-lyase, EC 4.2.1.17, 4.2.1.74
   (S)-Hydroxyoctanoyl-CoA <=> H2O + (2E)-Octenoyl-CoA  (cytosol)
   Genes: DR_RS00595 and DR_RS00945 and DR_RS12915 and DR_RS07615

11. Decanoyl-CoA:acetyl-CoA C-acyltransferase, EC 2.3.1.16
   Acetyl-CoA + Decanoyl-CoA <=> CoA + 3-Oxododecanoyl-CoA  (cytosol)
   Genes: (DR_RS07325 and DR_RS10040) or (DR_RS07325 and DR_RS10040) or DR_RS12760

12. (S)-3-Hydroxytetradecanoyl-CoA hydro-lyase, EC 4.2.1.17, 4.2.1.74
   (S)-3-Hydroxytetradecanoyl-CoA <=> H2O + (2E)-Tetradecenoyl-CoA  (cytosol)
   Genes: DR_RS00595 and DR_RS00945 and DR_RS12915 and DR_RS07615

13. Lauroyl-CoA:acetyl-CoA C-acyltransferase, EC 2.3.1.16
   Acetyl-CoA + Lauroyl-CoA <=> CoA + 3-Oxotetradecanoyl-CoA  (cytosol)
   Genes: (DR_RS07325 and DR_RS10040) or (DR_RS07325 and DR_RS10040)

Genes: DR_RS00595, DR_RS00945, DR_RS12915, DR_RS07615, DR_RS14315, DR_RS07325, DR_RS10040, DR_RS13840, DR_RS05530, DR_RS12760